Pathway: Fatty acid metabolism - Brevundimonas vancanneytii
KEGG pathway bvy01212
Organism: Brevundimonas vancanneytii (Prokaryotes > Bacteria > Alphaproteobacteria > Brevundimonas)
Derived from the reference map by orthology, which does not show that the pathway is active here.
Class: Pathway map

## Fatty acid biosynthesis, elongation (module M00083, complete in this genome)
1) Acetyl-[acyl-carrier protein] + Malonyl-[acyl-carrier protein] => Acetoacetyl-[acp]. Acetyl-[acyl-carrier protein] + Malonyl-[acyl-carrier protein] <=> Acetoacetyl-[acp] + CO2 + Acyl-carrier protein (R04355, EC 2.3.1.179, 2.3.1.41). Catalysed by 3-oxoacyl-[acyl-carrier-protein] synthase I: fabB (NCTC9239_03427); 3-oxoacyl-[acyl-carrier-protein] synthase II: fabF (NCTC9239_01135).
2) Acetoacetyl-[acp] => (3R)-3-Hydroxybutanoyl-[acyl-carrier protein]. (3R)-3-Hydroxybutanoyl-[acyl-carrier protein] + NADP+ <=> Acetoacetyl-[acp] + NADPH + H+ (R04533, EC 1.1.1.100). Catalysed by 3-oxoacyl-[acyl-carrier protein] reductase: fabG_1 (NCTC9239_00148), hdhA_4 (NCTC9239_00954), fabG_2 (NCTC9239_01133), fabG_5 (NCTC9239_02341), fabG_6 (NCTC9239_02690).
3) (3R)-3-Hydroxybutanoyl-[acyl-carrier protein] => But-2-enoyl-[acyl-carrier protein]. (3R)-3-Hydroxybutanoyl-[acyl-carrier protein] <=> But-2-enoyl-[acyl-carrier protein] + H2O (R04428, EC 4.2.1.59). Catalysed by 3-hydroxyacyl-[acyl-carrier protein] dehydratase / trans-2-decenoyl-[acyl-carrier protein] isomerase: fabA (NCTC9239_03428); 3-hydroxyacyl-[acyl-carrier-protein] dehydratase: fabZ (NCTC9239_01871).
4) But-2-enoyl-[acyl-carrier protein] => Butyryl-[acp]. Butyryl-[acp] + NAD+ <=> But-2-enoyl-[acyl-carrier protein] + NADH + H+ (R04429, EC 1.3.1.9). Catalysed by enoyl-[acyl-carrier protein] reductase I: fabI (NCTC9239_03124). Alternatively: Butyryl-[acp] + NADP+ <=> But-2-enoyl-[acyl-carrier protein] + NADPH + H+ (R04430, EC 1.3.1.10). Catalysed by enoyl-[acyl-carrier protein] reductase I: fabI.
5) Butyryl-[acp] + Malonyl-[acyl-carrier protein] => 3-Oxohexanoyl-[acp]. Butyryl-[acp] + Malonyl-[acyl-carrier protein] <=> 3-Oxohexanoyl-[acp] + CO2 + Acyl-carrier protein (R04952, EC 2.3.1.179, 2.3.1.41). Catalysed by 3-oxoacyl-[acyl-carrier-protein] synthase I: fabB; 3-oxoacyl-[acyl-carrier-protein] synthase II: fabF.
6) 3-Oxohexanoyl-[acp] => (3R)-3-Hydroxyhexanoyl-[acyl-carrier protein]. (3R)-3-Hydroxyhexanoyl-[acyl-carrier protein] + NADP+ <=> 3-Oxohexanoyl-[acp] + NADPH + H+ (R04953, EC 1.1.1.100). Catalysed by 3-oxoacyl-[acyl-carrier protein] reductase: fabG_1, hdhA_4, fabG_2, fabG_5, fabG_6.
7) (3R)-3-Hydroxyhexanoyl-[acyl-carrier protein] => trans-Hex-2-enoyl-[acp]. (3R)-3-Hydroxyhexanoyl-[acyl-carrier protein] <=> trans-Hex-2-enoyl-[acp] + H2O (R04954, EC 4.2.1.59). Catalysed by 3-hydroxyacyl-[acyl-carrier protein] dehydratase / trans-2-decenoyl-[acyl-carrier protein] isomerase: fabA; 3-hydroxyacyl-[acyl-carrier-protein] dehydratase: fabZ.
8) trans-Hex-2-enoyl-[acp] => Hexanoyl-[acp]. Hexanoyl-[acp] + NAD+ <=> trans-Hex-2-enoyl-[acp] + NADH + H+ (R04955, EC 1.3.1.9). Catalysed by enoyl-[acyl-carrier protein] reductase I: fabI. Alternatively: Hexanoyl-[acp] + NADP+ <=> trans-Hex-2-enoyl-[acp] + NADPH + H+ (R04956, EC 1.3.1.10). Catalysed by enoyl-[acyl-carrier protein] reductase I: fabI.
9) Hexanoyl-[acp] + Malonyl-[acyl-carrier protein] => 3-Oxooctanoyl-[acp]. Hexanoyl-[acp] + Malonyl-[acyl-carrier protein] <=> 3-Oxooctanoyl-[acp] + CO2 + Acyl-carrier protein (R04957, EC 2.3.1.179, 2.3.1.41). Catalysed by 3-oxoacyl-[acyl-carrier-protein] synthase I: fabB; 3-oxoacyl-[acyl-carrier-protein] synthase II: fabF.
10) 3-Oxooctanoyl-[acp] => (3R)-3-Hydroxyoctanoyl-[acyl-carrier protein]. (3R)-3-Hydroxyoctanoyl-[acyl-carrier protein] + NADP+ <=> 3-Oxooctanoyl-[acp] + NADPH + H+ (R04536, EC 1.1.1.100). Catalysed by 3-oxoacyl-[acyl-carrier protein] reductase: fabG_1, hdhA_4, fabG_2, fabG_5, fabG_6.
11) (3R)-3-Hydroxyoctanoyl-[acyl-carrier protein] => trans-Oct-2-enoyl-[acp]. (3R)-3-Hydroxyoctanoyl-[acyl-carrier protein] <=> trans-Oct-2-enoyl-[acp] + H2O (R04537, EC 4.2.1.59). Catalysed by 3-hydroxyacyl-[acyl-carrier protein] dehydratase / trans-2-decenoyl-[acyl-carrier protein] isomerase: fabA; 3-hydroxyacyl-[acyl-carrier-protein] dehydratase: fabZ.
12) trans-Oct-2-enoyl-[acp] => Octanoyl-[acp]. Octanoyl-[acp] + NAD+ <=> trans-Oct-2-enoyl-[acp] + NADH + H+ (R04958, EC 1.3.1.9). Catalysed by enoyl-[acyl-carrier protein] reductase I: fabI. Alternatively: Octanoyl-[acp] + NADP+ <=> trans-Oct-2-enoyl-[acp] + NADPH + H+ (R04959, EC 1.3.1.10). Catalysed by enoyl-[acyl-carrier protein] reductase I: fabI.
13) Octanoyl-[acp] + Malonyl-[acyl-carrier protein] => 3-Oxodecanoyl-[acp]. Octanoyl-[acp] + Malonyl-[acyl-carrier protein] <=> 3-Oxodecanoyl-[acp] + CO2 + Acyl-carrier protein (R04960, EC 2.3.1.179, 2.3.1.41). Catalysed by 3-oxoacyl-[acyl-carrier-protein] synthase I: fabB; 3-oxoacyl-[acyl-carrier-protein] synthase II: fabF.
14) 3-Oxodecanoyl-[acp] => (3R)-3-Hydroxydecanoyl-[acyl-carrier protein]. (3R)-3-Hydroxydecanoyl-[acyl-carrier protein] + NADP+ <=> 3-Oxodecanoyl-[acp] + NADPH (R04534, EC 1.1.1.100). Catalysed by 3-oxoacyl-[acyl-carrier protein] reductase: fabG_1, hdhA_4, fabG_2, fabG_5, fabG_6.
15) (3R)-3-Hydroxydecanoyl-[acyl-carrier protein] => trans-Dec-2-enoyl-[acp]. (3R)-3-Hydroxydecanoyl-[acyl-carrier protein] <=> trans-Dec-2-enoyl-[acp] + H2O (R04535, EC 4.2.1.59). Catalysed by 3-hydroxyacyl-[acyl-carrier protein] dehydratase / trans-2-decenoyl-[acyl-carrier protein] isomerase: fabA; 3-hydroxyacyl-[acyl-carrier-protein] dehydratase: fabZ.
16) trans-Dec-2-enoyl-[acp] => Decanoyl-[acp]. Decanoyl-[acp] + NAD+ <=> trans-Dec-2-enoyl-[acp] + NADH + H+ (R04961, EC 1.3.1.9). Catalysed by enoyl-[acyl-carrier protein] reductase I: fabI. Alternatively: Decanoyl-[acp] + NADP+ <=> trans-Dec-2-enoyl-[acp] + NADPH + H+ (R04962, EC 1.3.1.10). Catalysed by enoyl-[acyl-carrier protein] reductase I: fabI.
17) Decanoyl-[acp] + Malonyl-[acyl-carrier protein] => 3-Oxododecanoyl-[acp]. Decanoyl-[acp] + Malonyl-[acyl-carrier protein] <=> 3-Oxododecanoyl-[acp] + CO2 + Acyl-carrier protein (R04963, EC 2.3.1.179, 2.3.1.41). Catalysed by 3-oxoacyl-[acyl-carrier-protein] synthase I: fabB; 3-oxoacyl-[acyl-carrier-protein] synthase II: fabF.
18) 3-Oxododecanoyl-[acp] => (3R)-3-Hydroxydodecanoyl-[acyl-carrier protein]. (3R)-3-Hydroxydodecanoyl-[acyl-carrier protein] + NADP+ <=> 3-Oxododecanoyl-[acp] + NADPH + H+ (R04964, EC 1.1.1.100). Catalysed by 3-oxoacyl-[acyl-carrier protein] reductase: fabG_1, hdhA_4, fabG_2, fabG_5, fabG_6.
19) (3R)-3-Hydroxydodecanoyl-[acyl-carrier protein] => trans-Dodec-2-enoyl-[acp]. (3R)-3-Hydroxydodecanoyl-[acyl-carrier protein] <=> trans-Dodec-2-enoyl-[acp] + H2O (R04965, EC 4.2.1.59). Catalysed by 3-hydroxyacyl-[acyl-carrier protein] dehydratase / trans-2-decenoyl-[acyl-carrier protein] isomerase: fabA; 3-hydroxyacyl-[acyl-carrier-protein] dehydratase: fabZ.
20) trans-Dodec-2-enoyl-[acp] => Dodecanoyl-[acyl-carrier protein]. Dodecanoyl-[acyl-carrier protein] + NAD+ <=> trans-Dodec-2-enoyl-[acp] + NADH + H+ (R04724, EC 1.3.1.9). Catalysed by enoyl-[acyl-carrier protein] reductase I: fabI. Alternatively: Dodecanoyl-[acyl-carrier protein] + NADP+ <=> trans-Dodec-2-enoyl-[acp] + NADPH + H+ (R04725, EC 1.3.1.10). Catalysed by enoyl-[acyl-carrier protein] reductase I: fabI.
21) Dodecanoyl-[acyl-carrier protein] + Malonyl-[acyl-carrier protein] => 3-Oxotetradecanoyl-[acp]. Dodecanoyl-[acyl-carrier protein] + Malonyl-[acyl-carrier protein] <=> 3-Oxotetradecanoyl-[acp] + CO2 + Acyl-carrier protein (R04726, EC 2.3.1.179, 2.3.1.41). Catalysed by 3-oxoacyl-[acyl-carrier-protein] synthase I: fabB; 3-oxoacyl-[acyl-carrier-protein] synthase II: fabF.
22) 3-Oxotetradecanoyl-[acp] => (3R)-3-Hydroxytetradecanoyl-[acyl-carrier protein]. (3R)-3-Hydroxytetradecanoyl-[acyl-carrier protein] + NADP+ <=> 3-Oxotetradecanoyl-[acp] + NADPH + H+ (R04566, EC 1.1.1.100). Catalysed by 3-oxoacyl-[acyl-carrier protein] reductase: fabG_1, hdhA_4, fabG_2, fabG_5, fabG_6.
23) (3R)-3-Hydroxytetradecanoyl-[acyl-carrier protein] => trans-Tetradec-2-enoyl-[acp]. (3R)-3-Hydroxytetradecanoyl-[acyl-carrier protein] <=> trans-Tetradec-2-enoyl-[acp] + H2O (R04568, EC 4.2.1.59). Catalysed by 3-hydroxyacyl-[acyl-carrier protein] dehydratase / trans-2-decenoyl-[acyl-carrier protein] isomerase: fabA; 3-hydroxyacyl-[acyl-carrier-protein] dehydratase: fabZ.
24) trans-Tetradec-2-enoyl-[acp] => Tetradecanoyl-[acp]. Tetradecanoyl-[acp] + NAD+ <=> trans-Tetradec-2-enoyl-[acp] + NADH + H+ (R04966, EC 1.3.1.9). Catalysed by enoyl-[acyl-carrier protein] reductase I: fabI. Alternatively: Tetradecanoyl-[acp] + NADP+ <=> trans-Tetradec-2-enoyl-[acp] + NADPH + H+ (R04967, EC 1.3.1.10). Catalysed by enoyl-[acyl-carrier protein] reductase I: fabI.
25) Tetradecanoyl-[acp] + Malonyl-[acyl-carrier protein] => 3-Oxohexadecanoyl-[acp]. Tetradecanoyl-[acp] + Malonyl-[acyl-carrier protein] <=> 3-Oxohexadecanoyl-[acp] + CO2 + Acyl-carrier protein (R04968, EC 2.3.1.179, 2.3.1.41). Catalysed by 3-oxoacyl-[acyl-carrier-protein] synthase I: fabB; 3-oxoacyl-[acyl-carrier-protein] synthase II: fabF.
26) 3-Oxohexadecanoyl-[acp] => (3R)-3-Hydroxypalmitoyl-[acyl-carrier protein]. (3R)-3-Hydroxypalmitoyl-[acyl-carrier protein] + NADP+ <=> 3-Oxohexadecanoyl-[acp] + NADPH + H+ (R04543, EC 1.1.1.100). Catalysed by 3-oxoacyl-[acyl-carrier protein] reductase: fabG_1, hdhA_4, fabG_2, fabG_5, fabG_6.
27) (3R)-3-Hydroxypalmitoyl-[acyl-carrier protein] => trans-Hexadec-2-enoyl-[acp]. (3R)-3-Hydroxypalmitoyl-[acyl-carrier protein] <=> trans-Hexadec-2-enoyl-[acp] + H2O (R04544, EC 4.2.1.59). Catalysed by 3-hydroxyacyl-[acyl-carrier protein] dehydratase / trans-2-decenoyl-[acyl-carrier protein] isomerase: fabA; 3-hydroxyacyl-[acyl-carrier-protein] dehydratase: fabZ.
28) trans-Hexadec-2-enoyl-[acp] => Hexadecanoyl-[acp]. Hexadecanoyl-[acp] + NAD+ <=> trans-Hexadec-2-enoyl-[acp] + NADH + H+ (R04969, EC 1.3.1.9). Catalysed by enoyl-[acyl-carrier protein] reductase I: fabI. Alternatively: Hexadecanoyl-[acp] + NADP+ <=> trans-Hexadec-2-enoyl-[acp] + NADPH + H+ (R04970, EC 1.3.1.10). Catalysed by enoyl-[acyl-carrier protein] reductase I: fabI.

## beta-Oxidation (module M00087, complete in this genome)
1) Palmitoyl-CoA => trans-Hexadec-2-enoyl-CoA. Palmitoyl-CoA + FAD <=> trans-Hexadec-2-enoyl-CoA + FADH2 (R01279, EC 1.3.8.7, 1.3.8.8). Catalysed by acyl-CoA dehydrogenase: bbsG_2 (NCTC9239_01295), NCTC9239_02337; long-chain-acyl-CoA dehydrogenase: NCTC9239_02757.
2) trans-Hexadec-2-enoyl-CoA <=> (S)-3-Hydroxyhexadecanoyl-CoA. (S)-3-Hydroxyhexadecanoyl-CoA <=> trans-Hexadec-2-enoyl-CoA + H2O (R04738, EC 4.2.1.17). Catalysed by 3-hydroxyacyl-CoA dehydrogenase / enoyl-CoA hydratase / 3-hydroxybutyryl-CoA epimerase: fadJ (NCTC9239_00071).
3) (S)-3-Hydroxyhexadecanoyl-CoA <=> 3-Oxopalmitoyl-CoA. (S)-3-Hydroxyhexadecanoyl-CoA + NAD+ <=> 3-Oxopalmitoyl-CoA + NADH + H+ (R04737, EC 1.1.1.35). Catalysed by 3-hydroxyacyl-CoA dehydrogenase / enoyl-CoA hydratase / 3-hydroxybutyryl-CoA epimerase: fadJ.
4) 3-Oxopalmitoyl-CoA <=> Tetradecanoyl-CoA + Acetyl-CoA. Tetradecanoyl-CoA + Acetyl-CoA <=> CoA + 3-Oxopalmitoyl-CoA (R03991, EC 2.3.1.16). Catalysed by acetyl-CoA acyltransferase: fadA_4 (NCTC9239_02347).
5) Tetradecanoyl-CoA => trans-Tetradec-2-enoyl-CoA. Tetradecanoyl-CoA + FAD <=> trans-Tetradec-2-enoyl-CoA + FADH2 (R03990, EC 1.3.8.7, 1.3.8.8). Catalysed by acyl-CoA dehydrogenase: bbsG_2, NCTC9239_02337; long-chain-acyl-CoA dehydrogenase: NCTC9239_02757.
6) trans-Tetradec-2-enoyl-CoA <=> (S)-3-Hydroxytetradecanoyl-CoA. (S)-3-Hydroxytetradecanoyl-CoA <=> trans-Tetradec-2-enoyl-CoA + H2O (R04740, EC 4.2.1.17). Catalysed by 3-hydroxyacyl-CoA dehydrogenase / enoyl-CoA hydratase / 3-hydroxybutyryl-CoA epimerase: fadJ.
7) (S)-3-Hydroxytetradecanoyl-CoA <=> 3-Oxotetradecanoyl-CoA. (S)-3-Hydroxytetradecanoyl-CoA + NAD+ <=> 3-Oxotetradecanoyl-CoA + NADH (R04739, EC 1.1.1.35). Catalysed by 3-hydroxyacyl-CoA dehydrogenase / enoyl-CoA hydratase / 3-hydroxybutyryl-CoA epimerase: fadJ.
8) 3-Oxotetradecanoyl-CoA <=> Lauroyl-CoA + Acetyl-CoA. Lauroyl-CoA + Acetyl-CoA <=> CoA + 3-Oxotetradecanoyl-CoA (R03858, EC 2.3.1.16). Catalysed by acetyl-CoA acyltransferase: fadA_4.
9) Lauroyl-CoA => 2-trans-Dodecenoyl-CoA. Lauroyl-CoA + FAD <=> 2-trans-Dodecenoyl-CoA + FADH2 (R03857, EC 1.3.8.7, 1.3.8.8). Catalysed by acyl-CoA dehydrogenase: bbsG_2, NCTC9239_02337; long-chain-acyl-CoA dehydrogenase: NCTC9239_02757.
10) 2-trans-Dodecenoyl-CoA <=> (S)-3-Hydroxydodecanoyl-CoA. (S)-3-Hydroxydodecanoyl-CoA <=> 2-trans-Dodecenoyl-CoA + H2O (R04170, EC 4.2.1.17). Catalysed by 3-hydroxyacyl-CoA dehydrogenase / enoyl-CoA hydratase / 3-hydroxybutyryl-CoA epimerase: fadJ.
11) (S)-3-Hydroxydodecanoyl-CoA <=> 3-Oxododecanoyl-CoA. (S)-3-Hydroxydodecanoyl-CoA + NAD+ <=> 3-Oxododecanoyl-CoA + NADH + H+ (R04741, EC 1.1.1.35). Catalysed by 3-hydroxyacyl-CoA dehydrogenase / enoyl-CoA hydratase / 3-hydroxybutyryl-CoA epimerase: fadJ.
12) 3-Oxododecanoyl-CoA <=> Decanoyl-CoA + Acetyl-CoA. Decanoyl-CoA + Acetyl-CoA <=> CoA + 3-Oxododecanoyl-CoA (R04742, EC 2.3.1.16). Catalysed by acetyl-CoA acyltransferase: fadA_4.
13) Decanoyl-CoA => trans-Dec-2-enoyl-CoA. Decanoyl-CoA + FAD <=> trans-Dec-2-enoyl-CoA + FADH2 (R04754, EC 1.3.8.7, 1.3.8.8). Catalysed by acyl-CoA dehydrogenase: bbsG_2, NCTC9239_02337; long-chain-acyl-CoA dehydrogenase: NCTC9239_02757.
14) trans-Dec-2-enoyl-CoA <=> (S)-Hydroxydecanoyl-CoA. (S)-Hydroxydecanoyl-CoA <=> trans-Dec-2-enoyl-CoA + H2O (R04744, EC 4.2.1.17). Catalysed by 3-hydroxyacyl-CoA dehydrogenase / enoyl-CoA hydratase / 3-hydroxybutyryl-CoA epimerase: fadJ.
15) (S)-Hydroxydecanoyl-CoA <=> 3-Oxodecanoyl-CoA. Reaction R04743. No gene is listed for this step.
16) 3-Oxodecanoyl-CoA <=> Octanoyl-CoA + Acetyl-CoA. Octanoyl-CoA + Acetyl-CoA <=> CoA + 3-Oxodecanoyl-CoA (R03778, EC 2.3.1.16). Catalysed by acetyl-CoA acyltransferase: fadA_4.
17) Octanoyl-CoA => trans-Oct-2-enoyl-CoA. Octanoyl-CoA + FAD <=> trans-Oct-2-enoyl-CoA + FADH2 (R03777, EC 1.3.8.7, 1.3.8.8). Catalysed by acyl-CoA dehydrogenase: bbsG_2, NCTC9239_02337; long-chain-acyl-CoA dehydrogenase: NCTC9239_02757.
18) trans-Oct-2-enoyl-CoA <=> (S)-3-Hydroxyoctanoyl-CoA. (S)-3-Hydroxyoctanoyl-CoA <=> trans-Oct-2-enoyl-CoA + H2O (R04746, EC 4.2.1.17). Catalysed by 3-hydroxyacyl-CoA dehydrogenase / enoyl-CoA hydratase / 3-hydroxybutyryl-CoA epimerase: fadJ.
19) (S)-3-Hydroxyoctanoyl-CoA <=> 3-Oxooctanoyl-CoA. (S)-3-Hydroxyoctanoyl-CoA + NAD+ <=> 3-Oxooctanoyl-CoA + NADH + H+ (R04745, EC 1.1.1.35). Catalysed by 3-hydroxyacyl-CoA dehydrogenase / enoyl-CoA hydratase / 3-hydroxybutyryl-CoA epimerase: fadJ.
20) 3-Oxooctanoyl-CoA <=> Hexanoyl-CoA + Acetyl-CoA. Hexanoyl-CoA + Acetyl-CoA <=> CoA + 3-Oxooctanoyl-CoA (R04747, EC 2.3.1.16). Catalysed by acetyl-CoA acyltransferase: fadA_4.
21) Hexanoyl-CoA => trans-Hex-2-enoyl-CoA. Hexanoyl-CoA + FAD <=> trans-Hex-2-enoyl-CoA + FADH2 (R04751, EC 1.3.8.1, 1.3.8.7, 1.3.8.8). Catalysed by butyryl-CoA dehydrogenase: NCTC9239_02345; acyl-CoA dehydrogenase: bbsG_2, NCTC9239_02337; long-chain-acyl-CoA dehydrogenase: NCTC9239_02757.
22) trans-Hex-2-enoyl-CoA <=> (S)-Hydroxyhexanoyl-CoA. (S)-Hydroxyhexanoyl-CoA <=> trans-Hex-2-enoyl-CoA + H2O (R04749, EC 4.2.1.17). Catalysed by 3-hydroxyacyl-CoA dehydrogenase / enoyl-CoA hydratase / 3-hydroxybutyryl-CoA epimerase: fadJ.
23) (S)-Hydroxyhexanoyl-CoA <=> 3-Oxohexanoyl-CoA. (S)-Hydroxyhexanoyl-CoA + NAD+ <=> 3-Oxohexanoyl-CoA + NADH + H+ (R04748, EC 1.1.1.35). Catalysed by 3-hydroxyacyl-CoA dehydrogenase / enoyl-CoA hydratase / 3-hydroxybutyryl-CoA epimerase: fadJ.
24) 3-Oxohexanoyl-CoA <=> Butanoyl-CoA + Acetyl-CoA. Acetyl-CoA + Butanoyl-CoA <=> CoA + 3-Oxohexanoyl-CoA (R01177, EC 2.3.1.16, 2.3.1.9). Catalysed by acetyl-CoA C-acetyltransferase: fadA_1 (NCTC9239_00072), phbA_1 (NCTC9239_00894), thlA_1 (NCTC9239_00895), fadA_2 (NCTC9239_02207), NCTC9239_02321, phbA_2 (NCTC9239_02322), phbA_3 (NCTC9239_02827), phbA_4 (NCTC9239_02829); acetyl-CoA acyltransferase: fadA_4.
25) Butanoyl-CoA <=> Crotonoyl-CoA. Butanoyl-CoA + FAD <=> FADH2 + Crotonoyl-CoA (R01175, EC 1.3.8.1, 1.3.8.7). Catalysed by butyryl-CoA dehydrogenase: NCTC9239_02345; acyl-CoA dehydrogenase: bbsG_2, NCTC9239_02337.
26) Crotonoyl-CoA <=> (S)-3-Hydroxybutanoyl-CoA. (S)-3-Hydroxybutanoyl-CoA <=> Crotonoyl-CoA + H2O (R03026, EC 4.2.1.17). Catalysed by 3-hydroxyacyl-CoA dehydrogenase / enoyl-CoA hydratase / 3-hydroxybutyryl-CoA epimerase: fadJ.
27) (S)-3-Hydroxybutanoyl-CoA <=> Acetoacetyl-CoA. (S)-3-Hydroxybutanoyl-CoA + NAD+ <=> Acetoacetyl-CoA + NADH + H+ (R01975, EC 1.1.1.35). Catalysed by 3-hydroxyacyl-CoA dehydrogenase / enoyl-CoA hydratase / 3-hydroxybutyryl-CoA epimerase: fadJ.
28) Acetoacetyl-CoA <=> Acetyl-CoA. 2 Acetyl-CoA <=> CoA + Acetoacetyl-CoA (R00238, EC 2.3.1.16, 2.3.1.9). Catalysed by acetyl-CoA C-acetyltransferase: fadA_1, phbA_1, thlA_1, fadA_2, NCTC9239_02321, phbA_2, phbA_3, phbA_4; acetyl-CoA acyltransferase: fadA_4.

## Fatty acid biosynthesis, initiation (module M00082, complete in this genome)
1) Acetyl-CoA => Malonyl-CoA. ATP + Acetyl-CoA + HCO3- <=> ADP + Orthophosphate + Malonyl-CoA (R00742, EC 6.4.1.2). Catalysed by acetyl-CoA carboxylase, biotin carboxylase subunit: accC (NCTC9239_01172); acetyl-CoA carboxylase carboxyl transferase subunit alpha: accA (NCTC9239_01391); acetyl-CoA carboxylase carboxyl transferase subunit beta: accD (NCTC9239_00017); acetyl-CoA carboxylase biotin carboxyl carrier protein: accB (NCTC9239_01173).
2) Malonyl-CoA => Malonyl-[acyl-carrier protein]. Malonyl-CoA + Acyl-carrier protein <=> CoA + Malonyl-[acyl-carrier protein] (R01626, EC 2.3.1.39). Catalysed by [acyl-carrier-protein] S-malonyltransferase: fabD (NCTC9239_01132).
3) From the substrate of step 1: Acetyl-CoA => Acetyl-[acyl-carrier protein]. Reaction R01624. No gene is listed for this step.
4) Acetyl-[acyl-carrier protein] + Malonyl-[acyl-carrier protein] => Acetoacetyl-[acp]. Reaction R04355 (fabB, fabF), as in step 1 of module M00083.
  Alternative to steps 3-4: Acetyl-CoA + Malonyl-[acyl-carrier protein] => Acetoacetyl-[acp]. Acetyl-CoA + Malonyl-[acyl-carrier protein] <=> Acetoacetyl-[acp] + CoA + CO2 (R10707, EC 2.3.1.180). Catalysed by 3-oxoacyl-[acyl-carrier-protein] synthase III: pqsD (NCTC9239_00399), fabH_3 (NCTC9239_01741).

## Further reactions
  Hexadecanoyl-[acp] => 3-Oxostearoyl-[acp]. Hexadecanoyl-[acp] + Malonyl-[acyl-carrier protein] <=> 3-Oxostearoyl-[acp] + Acyl-carrier protein + CO2 (R07762, EC 2.3.1.179, 2.3.1.41). Catalysed by 3-oxoacyl-[acyl-carrier-protein] synthase I: fabB; 3-oxoacyl-[acyl-carrier-protein] synthase II: fabF.
  3-Oxostearoyl-[acp] => (3R)-3-Hydroxyoctadecanoyl-[acyl-carrier protein]. 3-Oxostearoyl-[acp] + NADPH + H+ <=> (3R)-3-Hydroxyoctadecanoyl-[acyl-carrier protein] + NADP+ (R07763, EC 1.1.1.100). Catalysed by 3-oxoacyl-[acyl-carrier protein] reductase: fabG_1, hdhA_4, fabG_2, fabG_5, fabG_6.
  (3R)-3-Hydroxyoctadecanoyl-[acyl-carrier protein] => (2E)-Octadecenoyl-[acp]. (3R)-3-Hydroxyoctadecanoyl-[acyl-carrier protein] <=> (2E)-Octadecenoyl-[acp] + H2O (R07764, EC 2.3.1.-, 4.2.1.-). Catalysed by 3-hydroxyacyl-[acyl-carrier-protein] dehydratase: fabZ.
  (2E)-Octadecenoyl-[acp] => Octadecanoyl-[acyl-carrier protein]. (2E)-Octadecenoyl-[acp] + NADH + H+ <=> Octadecanoyl-[acyl-carrier protein] + NAD+ (R07765, EC 1.3.1.9). Catalysed by enoyl-[acyl-carrier protein] reductase I: fabI.

## Modules complete in this genome
  Fatty acid biosynthesis, initiation (M00082)
  Fatty acid biosynthesis, elongation (M00083)
  beta-Oxidation (M00087)

## Related pathways
  Citrate cycle (TCA cycle)
